One subsystem of AGORA2 Streptococcus pneumoniae PNI0002, a genome-scale metabolic model of Streptococcus pneumoniae PNI0002, version 2.01: 3 reactions and 2 genes.

1. Phosphoglycolate Phosphatase, EC 3.1.3.18
   2-phosphonatoglycolate(3-) + H2O → glycolate + phosphate  (cytosol)
   Genes: PNI0002_RS08040
   MetaNetX MNXR4193

2. tartronate semialdehyde reductase irreversible
   2-Hydroxy-3-oxopropanoate + H+ + NADH → D-glycerate + NAD+  (cytosol)
   Genes: PNI0002_RS12430

3. tartronate semialdehyde reductase, NADP, EC 1.1.1.60
   2-Hydroxy-3-oxopropanoate + H+ + NADPH ⇌ D-glycerate + NADP+  (cytosol)
   Genes: PNI0002_RS12430
   MetaNetX MNXR6034

Genes: PNI0002_RS08040, PNI0002_RS12430

Subsystem: Glyoxylate and dicarboxylate metabolism